One subsystem of L_lactis_NZ9000 (DriesClose/Validation-PaRMMoSaHN), a genome-scale metabolic model of an organism or community that the file does not name: 21 reactions and 8 genes.

1. Ethanol:NAD+ oxidoreductase, EC 1.1.1.1
   NAD + Ethanol <=> H+ + NADH + Acetaldehyde  (cytosol)
   Genes: KDHFCO_04990 or KDHFCO_12640

2. Glycerol:NAD+ oxidoreductase, EC 1.1.1.1
   NAD + Glycerol <=> H+ + NADH + D-Glyceraldehyde  (cytosol)
   Genes: KDHFCO_01455 or KDHFCO_01865 or KDHFCO_04990 or KDHFCO_06540 or KDHFCO_10675 or KDHFCO_12640

3. L-Leucine:2-oxoglutarate aminotransferase, EC 2.6.1.42
   2-Oxoglutarate + L-Leucine <=> L-Glutamate + 4MOP  (cytosol)
   Genes: KDHFCO_06155

4. L-Valine:2-oxoglutarate aminotransferase, EC 2.6.1.42
   2-Oxoglutarate + L-Valine <=> L-Glutamate + 3-Methyl-2-oxobutanoate  (cytosol)
   Genes: KDHFCO_06155

5. L-Isoleucine:2-oxoglutarate aminotransferase, EC 2.6.1.42
   2-Oxoglutarate + L-Isoleucine <=> L-Glutamate + 3MOP  (cytosol)
   Genes: KDHFCO_06155

6. (3S)-3-Methyl-2-oxopentanoate carboxy-lyase, EC 4.1.1.72
   H+ + 3MOP => CO2 + 2-Methylbutanal  (cytosol)

7. Retinol:NAD+ oxidoreductase, EC 1.1.1.1
   NAD + Retinol <=> H+ + NADH + Retinal  (cytosol)
   Genes: KDHFCO_00495 or KDHFCO_04990 or KDHFCO_12640

8. Propane-1,3-diol:NAD+ 1-oxidoreductase, EC 1.1.1.1
   H+ + NADH + Propanal <=> NAD + Optal  (cytosol)
   Genes: KDHFCO_04990 or KDHFCO_12640

9. Phenylethylalcohol:NAD+ oxidoreductase, EC 1.1.1.1
   NAD + 2-phenylethanol <=> H+ + NADH + alpha-Tolualdehyde  (cytosol)
   Genes: KDHFCO_04990 or KDHFCO_12640

10. 4-Hydroxyphenylethanol:NAD+ oxidoreductase, EC 1.1.1.1
   NAD + Tyrosol <=> H+ + NADH + 4-Hydroxyphenylacetaldehyde  (cytosol)
   Genes: KDHFCO_04990 or KDHFCO_12640

11. rxn03282, EC 1.1.1.1
   NAD + 5beta-Cholestane-3alpha,7alpha,26-triol <=> H+ + NADH + 3alpha,7alpha-Dihydroxy-5beta-cholestan-26-al  (cytosol)
   Genes: KDHFCO_04990 or KDHFCO_12640

12. 3,4-Dihydroxyphenylethyleneglycol:NAD+ oxidoreductase, EC 1.1.1.1
   NAD + 3,4-Dihydroxyphenylethyleneglycol <=> H+ + NADH + 3,4-Dihydroxymandelaldehyde  (cytosol)
   Genes: KDHFCO_04990 or KDHFCO_12640

13. 3-Methylbutanol:NAD(P) oxidoreductase, EC 1.1.1.1
   NAD + Isoamyl alcohol <=> H+ + NADH + 3-Methylbutanal  (cytosol)
   Genes: KDHFCO_04990 or KDHFCO_12640

14. 1-hydroxymethylnaphthalene:NAD+ oxidoreductase, EC 1.1.1.1
   NAD + 1-Naphthalenemethanol <=> H+ + NADH + 1-Naphthaldehyde  (cytosol)
   Genes: KDHFCO_04990 or KDHFCO_12640

15. (2-naphthyl)methanol:NAD+ oxidoreductase, EC 1.1.1.1
   NAD + (2-Naphthyl)methanol <=> H+ + NADH + 2-Naphthaldehyde  (cytosol)
   Genes: KDHFCO_04990 or KDHFCO_12640

16. Trichloroethanol:NAD+ oxidoreductase, EC 1.1.1.1
   H+ + NADH + Chloral hydrate => H2O + NAD + Trichloroethanol  (cytosol)
   Genes: KDHFCO_04990 or KDHFCO_12640

17. alcophosphamide:NAD+ oxidoreductase, EC 1.1.1.1
   H+ + NADH + Aldophosphamide <=> NAD + Alcophosphamide  (cytosol)
   Genes: KDHFCO_04990 or KDHFCO_12640

18. 2-phenyl-1,3-propanediol monocarbamate:NAD+ oxidoreductase, EC 1.1.1.1
   NAD + 2-Phenyl-1,3-propanediol monocarbamate <=> H+ + NADH + 3-Carbamoyl-2-phenylpropionaldehyde  (cytosol)
   Genes: KDHFCO_04990 or KDHFCO_12640

19. 4-hydroxy-5-phenyltetrahydro-1,3-oxazin-2-one:NAD+ oxidoreductase, EC 1.1.1.1
   NAD + 4-Hydroxy-5-phenyltetrahydro-1,3-oxazin-2-one <=> H+ + NADH + 5-Phenyl-1,3-oxazinane-2,4-dione  (cytosol)
   Genes: KDHFCO_04990 or KDHFCO_12640

20. trans-3-Chloro-2-propene-1-ol:NAD+ oxidoreductase, EC 1.1.1.1
   NAD + trans-3-Chloro-2-propene-1-ol <=> H+ + NADH + 3-Chloroallyl aldehyde  (cytosol)
   Genes: KDHFCO_04990 or KDHFCO_12640

21. cis-3-Chloro-2-propene-1-ol:NAD+ oxidoreductase, EC 1.1.1.1
   NAD + cis-3-Chloro-2-propene-1-ol <=> H+ + NADH + cis-3-Chloroallyl aldehyde  (cytosol)
   Genes: KDHFCO_04990 or KDHFCO_12640

Genes: KDHFCO_04990, KDHFCO_12640, KDHFCO_01455, KDHFCO_01865, KDHFCO_06540, KDHFCO_10675, KDHFCO_06155, KDHFCO_00495

Subsystem: L-isoleucine degradation II